One subsystem of AGORA2 Lactobacillus gasseri SJ 9E US, a genome-scale metabolic model of Lactobacillus gasseri SJ 9E US, version 2.01: 21 reactions and 3 genes.
Reactions are grouped by the subsystem they have in other AGORA2 strains.

reaction | equation | compartment | EC | gene rule | PMID
Chorismate pyruvate lyase | chorismate → 4-hydroxybenzoate + Pyruvate | cytoplasm | 4.1.3.40 | - | -
Hydroxybenzoate octaprenyltransferase | 4-hydroxybenzoate + all-trans-Octaprenyl diphosphate → 3-Octaprenyl-4-hydroxybenzoate + Diphosphate | cytoplasm | 2.5.1.39 | - | -
Octaprenyl-hydroxybenzoate decarboxylase | 3-Octaprenyl-4-hydroxybenzoate + H+ → 2-Octaprenylphenol + CO2 | cytoplasm | 4.1.1.- | - | -
2-Octaprenylphenol hydroxylase (anaerobic) | 2-Octaprenylphenol + 2 ATP + 3 H2O + NAD+ → 2-Octaprenyl-6-hydroxyphenol + 2 ADP + 3 H+ + NADH + 2 phosphate | cytoplasm | - | - | -
2-octaprenyl-6-hydroxyphenol methylase | 2-Octaprenyl-6-hydroxyphenol + S-Adenosyl-L-methionine → 2-Octaprenyl-6-methoxyphenol + S-Adenosyl-L-homocysteine + H+ | cytoplasm | 2.1.1.222, 2.1.1.64 | - | -
2-octaprenyl-6-methoxyphenol hydroxylase (anaerobic) | 2-Octaprenyl-6-methoxyphenol + 2 ATP + 3 H2O + NAD+ → 2-Octaprenyl-6-methoxy-1,4-benzoquinol + 2 ADP + 3 H+ + NADH + 2 phosphate | cytoplasm | 1.14.13.- | - | -
2-Octaprenyl-6-methoxy-benzoquinol methylase | 2-Octaprenyl-6-methoxy-1,4-benzoquinol + S-Adenosyl-L-methionine → 2-Octaprenyl-3-methyl-6-methoxy- 1,4-benzoquinol + S-Adenosyl-L-homocysteine + H+ | cytoplasm | 2.1.1.201 | - | -
2-Octaprenyl-3-methyl-6-methoxy-1,4-benzoquinol hydroxylase (anaerobic) | 2-Octaprenyl-3-methyl-6-methoxy- 1,4-benzoquinol + 2 ATP + 3 H2O + NAD+ → 2-Octaprenyl-3-methyl-5-hydroxy-6-methoxy-1,4-benzoquinol + 2 ADP + 3 H+ + NADH + 2 phosphate | cytoplasm | 1.14.13.- | - | -
3-Dimethylubiquinonol 3-methyltransferase | 2-Octaprenyl-3-methyl-5-hydroxy-6-methoxy-1,4-benzoquinol + S-Adenosyl-L-methionine → S-Adenosyl-L-homocysteine + H+ + Ubiquinol-8 | cytoplasm | 2.1.1.64 | - | -
S-adenosylmethione:2-demthylmenaquinone methyltransferase (menaquinone 7), reversed | S-Adenosyl-L-homocysteine + H+ + Menaquinone 7 → 2-Demethylmenaquinone 7 + S-Adenosyl-L-methionine | cytoplasm | 2.1.1.163 | - | -
1,4-dihydroxy-2-naphthoate polyprenyltransferase | 2-Demethylmenaquinone 7 + CO2 + NADH + Diphosphate → 1,4-Dihydroxy-2-naphthoate + all-trans-Heptaprenyl diphosphate + NAD+ | cytoplasm | 2.5.1.74 | - | -
1,4-dihydroxy-2-naphthoate octaprenyltransferase (EC 2.5.1.74) | 1,4-Dihydroxy-2-naphthoate + Phytyl diphosphate ⇌ CO2 + Demethylphylloquinone + H+ + Diphosphate | cytoplasm | 2.5.1.74 | WP_011678999.1 | -
1,4-dihydroxy-2-naphthoate octaprenyltransferase | 1,4-Dihydroxy-2-naphthoate + all-trans-Octaprenyl diphosphate → 2-Demethylmenaquinone 8 + CO2 + H+ + Diphosphate | cytoplasm | - | 575603.3.1432.peg | -
S-adenosylmethione:2-demthylmenaquinone methyltransferase (menaquinone 8) | 2-Demethylmenaquinone 8 + S-Adenosyl-L-methionine ⇌ S-Adenosyl-L-homocysteine + H+ + Menaquinone 8 | cytoplasm | - | 575603.3.1331.peg | -
1,4-dihydroxy-2-naphthoate octaprenyltransferase | 1,4-Dihydroxy-2-naphthoate + H+ + all-trans-Octaprenyl diphosphate → 2-Demethylmenaquinol 8 + CO2 + Diphosphate | cytoplasm | 2.5.1.74 | WP_011678999.1 | -
S-adenosylmethione:2-demthylmenaquinole methyltransferase (menaquinone 8) | 2-Demethylmenaquinol 8 + S-Adenosyl-L-methionine → S-Adenosyl-L-homocysteine + H+ + Menaquinol 8 | cytoplasm | 2.1.1.163 | - | -
2 succinyl 6 hydroxy 2 4 cyclohexadiene 1 carboxylate synthase | 2-Oxoglutarate + H+ + Isochorismate ⇌ 2-Succinyl-6-hydroxy-2,4-cyclohexadiene-1-carboxylate + CO2 + Pyruvate | cytoplasm | 4.2.99.20, 2.2.1.9 | - | -
O-succinylbenzoate-CoA synthase | 2-Succinyl-6-hydroxy-2,4-cyclohexadiene-1-carboxylate → H2O + o-Succinylbenzoate | cytoplasm | 4.2.1.- | - | -
o-succinylbenzoate-CoA ligase | ATP + CoA + o-Succinylbenzoate → AMP + Diphosphate + O-Succinylbenzoyl-CoA | cytoplasm | 6.2.1.26 | - | -
naphthoate synthase | O-Succinylbenzoyl-CoA → CoA + 1,4-Dihydroxy-2-naphthoate | cytoplasm | 4.1.3.36 | - | -
isochorismate synthase | chorismate ⇌ Isochorismate | cytoplasm | 5.4.99.6 | - | -

Genes: 575603.3.1331.peg, WP_011678999.1, 575603.3.1432.peg

Subsystem: Ubiquinone and other terpenoid-quinone biosynthesis